Andres (Talon-Jost/SynCom): ubiquinol-9 biosynthesis (prokaryotic)
Organism: an organism or community that the file does not name
12 reactions and 4 genes.

1. rxn03391, EC 2.1.1.201
   S-Adenosyl-L-methionine + 2-Hexaprenyl-6-methoxy-1,4-benzoquinone → H+ + S-Adenosyl-homocysteine + 2-Hexaprenyl-3-methyl-6-methoxy-1,4-benzoquinone  (cytosol)
   Genes: gnl_DSMZ_unitig_0_quiver_consensus_505190_504423

2. S-adenosyl-L-methionine:3-(all-trans-octaprenyl)benzene-1,2-diol 2-O-methyltransferase, EC 2.1.1.222
   S-Adenosyl-L-methionine + 2-Octaprenyl-6-hydroxyphenol ⇌ H+ + S-Adenosyl-homocysteine + 2-Octaprenyl-6-methoxyphenol  (cytosol)
   Genes: gnl_DSMZ_unitig_0_quiver_consensus_4983564_4984256

3. S-adenosyl-L-methionine:2-nonaprenyl-3-methyl-5-hydroxy-6-methoxy-1,4-benzoquinone 3-O-methyltransferase, EC 2.1.1.64
   S-Adenosyl-L-methionine + 3-Demethylubiquinone-9 ⇌ S-Adenosyl-homocysteine + Ubiquinone-9  (cytosol)
   Genes: gnl_DSMZ_unitig_0_quiver_consensus_4983561_4984253

4. 5-demethylubiquinone-8 methyltransferase, EC 2.1.1.64
   S-Adenosyl-L-methionine + 2-Octaprenyl-3-methyl-5-hydroxy-6-methoxy-1,4-benzoquinol ⇌ H+ + S-Adenosyl-homocysteine + Ubiquinol-8  (cytosol)
   Genes: gnl_DSMZ_unitig_0_quiver_consensus_4983561_4984253

5. 3-demethylubiquinone-9 3-o-methyltransferase, EC 2.1.1.64
   S-Adenosyl-L-methionine + 2-Octaprenyl-3-methyl-5-hydroxy-6-methoxy-1,4-benzoquinone ⇌ H+ + S-Adenosyl-homocysteine + Ubiquinone-8  (cytosol)
   Genes: gnl_DSMZ_unitig_0_quiver_consensus_4983561_4984253

6. S-adenosyl-L-methionine:3-polyprenylcatechol 1-O-methyltransferase, EC 2.1.1.222
   S-Adenosyl-L-methionine + 3-Polyprenylcatechol ⇌ H+ + S-Adenosyl-homocysteine + 2-Polyprenyl-6-methoxyphenol  (cytosol)
   Genes: gnl_DSMZ_unitig_0_quiver_consensus_4983564_4984256

7. R08781, EC 2.1.1.64
   S-Adenosyl-L-methionine + 2-Polyprenyl-3-methyl-5-hydroxy-6-methoxy-1,4-benzoquinone ⇌ H+ + S-Adenosyl-homocysteine + Q  (cytosol)
   Genes: gnl_DSMZ_unitig_0_quiver_consensus_4983561_4984253

8. rxn03397_c0, EC 2.1.1.201
   S-Adenosyl-L-methionine + 2-Octaprenyl-6-methoxy-1,4-benzoquinone → H+ + S-Adenosyl-homocysteine + 2-Octaprenyl-3-methyl-6-methoxy-1,4-benzoquinone  (cytosol)
   Genes: gnl_DSMZ_unitig_0_quiver_consensus_505190_504423

9. rxn03894, EC 2.5.1.39
   4-Hydroxybenzoate + all-trans-Hexaprenyl diphosphate → PPi + H+ + 3-Hexaprenyl-4-hydroxybenzoate  (cytosol)
   Genes: gnl_DSMZ_unitig_0_quiver_consensus_6925893_6926720

10. solanesyl-diphosphate:4-hydroxybenzoate nonaprenyltransferase, EC 2.5.1.39
   4-Hydroxybenzoate + Solanesyl diphosphate → PPi + H+ + Nonaprenyl-4-hydroxybenzoate  (cytosol)
   Genes: gnl_DSMZ_unitig_0_quiver_consensus_6925893_6926720

11. 2-Octaprenyl-6-methoxy-benzoquinol methylase, EC 2.1.1.201
   S-Adenosyl-L-methionine + 2-Octaprenyl-6-methoxy-1,4-benzoquinol → H+ + S-Adenosyl-homocysteine + 2-Octaprenyl3-methyl-6-methoxy- 1,4-benzoquinol  (cytosol)
   Genes: gnl_DSMZ_unitig_0_quiver_consensus_505190_504423

12. R08774, EC 2.1.1.201
   S-Adenosyl-L-methionine + 2-Polyprenyl-6-methoxy-1,4-benzoquinone → H+ + S-Adenosyl-homocysteine + 2-Polyprenyl-3-methyl-6-methoxy-1,4-benzoquinone  (cytosol)
   Genes: gnl_DSMZ_unitig_0_quiver_consensus_505190_504423

Genes: gnl_DSMZ_unitig_0_quiver_consensus_505190_504423, gnl_DSMZ_unitig_0_quiver_consensus_4983564_4984256, gnl_DSMZ_unitig_0_quiver_consensus_6925893_6926720, gnl_DSMZ_unitig_0_quiver_consensus_4983561_4984253